One subsystem of Lactobacillus taiwanensis strain 111z (Tjmoutinho/Lactobacillus), a genome-scale metabolic model of Lactobacillus taiwanensis: 7 reactions and 4 genes.
The model file names no subsystems; reactions are grouped by the subsystem or pathway that their identifiers have in BiGG, VMH, KEGG or MetaCyc, so a group may be only a fragment of its pathway.

- H2O + NAD + 3-Methylsalicylaldehyde <=> NADH + 2 H+ + 3-Methylsalicylate in the cytosol. rxn04723 (EC 1.2.1.-), encoded by 508451_._16_._peg_._916.
- NAD + (2-Naphthyl)methanol <=> NADH + H+ + 2-Naphthaldehyde in the cytosol. (2-naphthyl)methanol:NAD+ oxidoreductase (EC 1.1.1.1), encoded by 508451_._16_._peg_._1017 or 508451_._16_._peg_._1492 or 508451_._16_._peg_._1973.
- H2O + NAD + 2-Naphthaldehyde <=> NADH + 2 H+ + 2-Naphthoic acid in the cytosol. rxn04737 (EC 1.2.1.-), encoded by 508451_._16_._peg_._916.
- H2O + NAD + Salicylaldehyde <=> NADH + 2 H+ + SALC in the cytosol. salicylaldehyde:NAD+ oxidoreductase (EC 1.2.1.-, 1.2.1.65), encoded by 508451_._16_._peg_._916.
- NAD + 1-Naphthalenemethanol <=> NADH + H+ + 1-Naphthaldehyde in the cytosol. 1-hydroxymethylnaphthalene:NAD+ oxidoreductase (EC 1.1.1.1), encoded by 508451_._16_._peg_._1017 or 508451_._16_._peg_._1492 or 508451_._16_._peg_._1973.
- H2O + NAD + 1-Naphthaldehyde <=> NADH + 2 H+ + 1-Naphthoic acid in the cytosol. rxn04727 (EC 1.2.1.-), encoded by 508451_._16_._peg_._916.
- H2O + NAD + 4-Hydroxymethylsalicylaldehyde <=> NADH + 2 H+ + 4-Hydroxymethylsalicylate in the cytosol. rxn04744 (EC 1.2.1.-), encoded by 508451_._16_._peg_._916.

Genes: 508451_._16_._peg_._916, 508451_._16_._peg_._1017, 508451_._16_._peg_._1492, 508451_._16_._peg_._1973

Subsystem: Naphthalene degradation